TBE6-bin-05 (celawson87/reverseEcology): Glycolysis / Gluconeogenesis
Organism: an organism or community that the file does not name
19 reactions and 29 genes.
The model file names no subsystems; reactions are grouped by the subsystem or pathway that their identifiers have in BiGG, VMH, KEGG or MetaCyc, so a group may be only a fragment of its pathway.

reaction | equation | compartment | EC | gene rule | PMID
ITP oxaloacetate carboxy lyase adding ITP phosphoenolpyruvate forming | Oxaloacetate + ITP <-> CO2 + Phosphoenolpyruvate + IDP | cytosol | 4.1.1.32 | TBE6-bin-05_CDS_2812 | -
ATP pyruvate 2 O phosphotransferase | ATP + Pyruvate <-> ADP + Phosphoenolpyruvate + H+ | cytosol | 2.7.1.40 | TBE6-bin-05_CDS_2309 | -
2 phospho D glycerate hydro lyase phosphoenolpyruvate forming | 2-Phospho-D-glycerate <-> H2O + Phosphoenolpyruvate | cytosol | 4.2.1.11 | TBE6-bin-05_CDS_1904 or TBE6-bin-05_CDS_2355 | -
GTP oxaloacetate carboxy lyase adding GTPphosphoenolpyruvate forming | Oxaloacetate + GTP -> CO2 + GDP + Phosphoenolpyruvate | cytosol | 4.1.1.32 | TBE6-bin-05_CDS_2812 | -
(S)-Lactate:NAD+ oxidoreductase | NAD + L-Lactate <-> NADH + Pyruvate + H+ | cytosol | 1.1.1.27 | (TBE6-bin-05_CDS_2047 or TBE6-bin-05_CDS_2020) or (TBE6-bin-05_CDS_2047 or TBE6-bin-05_CDS_2020) | -
pyruvate thiamin diphosphate acetaldehydetransferase decarboxylating | Pyruvate + TPP + H+ -> CO2 + 2-Hydroxyethyl-ThPP | cytosol | 1.2.4.1, 2.2.1.6, 4.1.1.1 | (TBE6-bin-05_CDS_2539 and (TBE6-bin-05_CDS_2540 or TBE6-bin-05_CDS_1728)) or TBE6-bin-05_CDS_2464 | -
2-(alpha-Hydroxyethyl)thiamine diphosphate:lipoamide | Lipoamide + 2-Hydroxyethyl-ThPP <-> TPP + S-Acetyldihydrolipoamide | cytosol | 1.2.4.1 | TBE6-bin-05_CDS_2464 | -
ATP beta D glucose 6 phosphotransferase | ATP + beta-D-Glucose <-> ADP + H+ + beta-D-Glucose 6-phosphate | cytosol | 2.7.1.1, 2.7.1.2 | TBE6-bin-05_CDS_2934 or TBE6-bin-05_CDS_1853 | -
beta-D-Glucose 6-phosphate ketol-isomerase | beta-D-Glucose 6-phosphate <-> D-fructose-6-phosphate | cytosol | 5.3.1.9 | TBE6-bin-05_CDS_2133 | -
alpha-D-Glucose 6-phosphate ketol-isomerase | D-glucose-6-phosphate <-> beta-D-Glucose 6-phosphate | cytosol | 5.1.3.15, 5.3.1.9 | TBE6-bin-05_CDS_2133 | -
2-Phospho-D-glycerate 2,3-phosphomutase | 2-Phospho-D-glycerate <-> 3-Phosphoglycerate | cytosol | 5.4.2.1, 5.4.2.11, 5.4.2.12 | TBE6-bin-05_CDS_1784 | -
ATP:3-phospho-D-glycerate 1-phosphotransferase | ATP + 3-Phosphoglycerate <-> ADP + 1,3-Bisphospho-D-glycerate | cytosol | 2.7.2.3 | TBE6-bin-05_CDS_2137 | -
D-Glyceraldehyde-3-phosphate:NAD+ oxidoreductase(phosphorylating) | NAD + Phosphate + Glyceraldehyde3-phosphate <-> NADH + H+ + 1,3-Bisphospho-D-glycerate | cytosol | 1.2.1.12, 1.2.1.59 | TBE6-bin-05_CDS_2138 | -
3 phospho D glycerate 1 2 phosphomutase | H+ + 1,3-Bisphospho-D-glycerate <-> DPG | cytosol | 5.4.2.1, 5.4.2.4 | TBE6-bin-05_CDS_2180 or TBE6-bin-05_CDS_1894 | -
D-Glyceraldehyde-3-phosphate:NADP+ oxidoreductase(phosphorylating) | NADPH + H+ + 1,3-Bisphospho-D-glycerate -> NADP + Phosphate + Glyceraldehyde3-phosphate | cytosol | 1.2.1.13, 1.2.1.59 | TBE6-bin-05_CDS_1659 | -
D glyceraldehyde 3 phosphate aldose ketose isomerase | Glyceraldehyde3-phosphate <-> Glycerone-phosphate | cytosol | 5.3.1.1 | TBE6-bin-05_CDS_2136 | -
Ethanol:NAD+ oxidoreductase | NAD + Ethanol <-> NADH + H+ + Acetaldehyde | cytosol | 1.1.1.1, 1.1.1.71 | (TBE6-bin-05_CDS_2797 or TBE6-bin-05_CDS_1931 or TBE6-bin-05_CDS_2017) or (TBE6-bin-05_CDS_2017 or TBE6-bin-05_CDS_1931 or TBE6-bin-05_CDS_2797) | -
Acetaldehyde:NAD+ oxidoreductase | H2O + NAD + Acetaldehyde -> NADH + Acetate + 2 H+ | cytosol | 1.2.1.3, 1.2.1.5 | TBE6-bin-05_CDS_3085 or TBE6-bin-05_CDS_2183 or TBE6-bin-05_CDS_2470 or TBE6-bin-05_CDS_2028 or TBE6-bin-05_CDS_2182 | -
Acetate:CoA ligase (AMP-forming) | ATP + CoA + Acetate <-> PPi + AMP + Acetyl-CoA + H+ | cytosol | 6.2.1.1 | TBE6-bin-05_CDS_1706 | -

Genes: TBE6-bin-05_CDS_2464, TBE6-bin-05_CDS_2812, TBE6-bin-05_CDS_2309, TBE6-bin-05_CDS_2138, TBE6-bin-05_CDS_3085, TBE6-bin-05_CDS_2183, TBE6-bin-05_CDS_2470, TBE6-bin-05_CDS_2028, TBE6-bin-05_CDS_2182, TBE6-bin-05_CDS_2133, TBE6-bin-05_CDS_2047, TBE6-bin-05_CDS_2020, TBE6-bin-05_CDS_2136, TBE6-bin-05_CDS_2934, TBE6-bin-05_CDS_1853, TBE6-bin-05_CDS_2137, TBE6-bin-05_CDS_1784, TBE6-bin-05_CDS_2797, TBE6-bin-05_CDS_1931, TBE6-bin-05_CDS_2017, TBE6-bin-05_CDS_2539, TBE6-bin-05_CDS_2540, TBE6-bin-05_CDS_1728, TBE6-bin-05_CDS_1904, TBE6-bin-05_CDS_2355, TBE6-bin-05_CDS_1706, TBE6-bin-05_CDS_2180, TBE6-bin-05_CDS_1894, TBE6-bin-05_CDS_1659